Transport, Outer Membrane Porin in an organism or community that the file does not name (part 1 of 2)
Subsystem of SRR9220502.asm1 (Gibbons-Lab/2021_microbiome_course_data), a genome-scale metabolic model of an organism or community that the file does not name. It holds 282 reactions and 11 genes.
The model file names no subsystems; reactions are grouped by the subsystem or pathway that their identifiers have in BiGG, VMH, KEGG or MetaCyc, so a group may be only a fragment of its pathway.

1. (R)-Propane-1,2-diol transport via diffusion (extracellular to periplasm)
   (R)-Propane-1,2-diol [extracellular space] ⇌ (R)-Propane-1,2-diol [periplasm]
   Genes: k141_100_37 or k141_128_16 or k141_77_70 or k141_80_62

2. (S)-Propane-1,2-diol transport via diffusion (extracellular to periplasm)
   (S)-Propane-1,2-diol [extracellular space] ⇌ (S)-Propane-1,2-diol [periplasm]
   Genes: k141_100_37 or k141_128_16 or k141_77_70 or k141_80_62

3. 23cAMP transport via diffusion (extracellular to periplasm)
   2',3'-Cyclic AMP [extracellular space] ⇌ 2',3'-Cyclic AMP [periplasm]
   Genes: k141_100_37 or k141_128_16 or k141_77_70 or k141_80_62

4. 23cCMP transport via diffusion (extracellular to periplasm)
   2',3'-Cyclic CMP [extracellular space] ⇌ 2',3'-Cyclic CMP [periplasm]
   Genes: k141_100_37 or k141_128_16 or k141_77_70 or k141_80_62

5. 23cGMP transport via diffusion (extracellular to periplasm)
   2',3'-Cyclic GMP [extracellular space] ⇌ 2',3'-Cyclic GMP [periplasm]
   Genes: k141_100_37 or k141_128_16 or k141_77_70 or k141_80_62

6. 23cUMP transport via diffusion (extracellular to periplasm)
   2',3'-Cyclic UMP [extracellular space] ⇌ 2',3'-Cyclic UMP [periplasm]
   Genes: k141_100_37 or k141_128_16 or k141_77_70 or k141_80_62

7. 2,3-diaminopropionate transport via diffusion
   2,3-diaminopropionate [extracellular space] ⇌ 2,3-diaminopropionate [periplasm]
   Genes: k141_100_37 or k141_128_16 or k141_77_70 or k141_80_62

8. Meso-2,6-Diaminoheptanedioate transport via diffusion (extracellular to periplasm)
   Meso-2,6-Diaminoheptanedioate [extracellular space] ⇌ Meso-2,6-Diaminoheptanedioate [periplasm]
   Genes: k141_100_37 or k141_128_16 or k141_77_70 or k141_80_62

9. D Glycerate 2 phosphate transport via diffusion extracellular to periplasm
   D-Glycerate 2-phosphate [extracellular space] ⇌ D-Glycerate 2-phosphate [periplasm]
   Genes: k141_100_37 or k141_128_16 or k141_77_70 or k141_80_62

10. Dihydroxyphenylacetaldehyde transport via diffusion (extracellular to periplasm)
   3,4-Dihydroxyphenylacetaldehyde [extracellular space] ⇌ 3,4-Dihydroxyphenylacetaldehyde [periplasm]
   Genes: k141_100_37 or k141_128_16 or k141_77_70 or k141_80_62

11. 3AMP transport via diffusion (extracellular to periplasm)
   3 AMP [extracellular space] ⇌ 3 AMP [periplasm]
   Genes: k141_100_37 or k141_128_16 or k141_77_70 or k141_80_62

12. 3CMP transport via diffusion (extracellular to periplasm)
   3 CMP [extracellular space] ⇌ 3 CMP [periplasm]
   Genes: k141_100_37 or k141_128_16 or k141_77_70 or k141_80_62

13. 3GMP transport via diffusion (extracellular to periplasm)
   Guanosine 3 phosphate [extracellular space] ⇌ Guanosine 3 phosphate [periplasm]
   Genes: k141_100_37 or k141_128_16 or k141_77_70 or k141_80_62

14. LalaDgluMdap (tripeptide) transport via diffusion (extracellular to periplasm)
   L-alanine-D-glutamate-meso-2,6-diaminoheptanedioate [extracellular space] ⇌ L-alanine-D-glutamate-meso-2,6-diaminoheptanedioate [periplasm]
   Genes: k141_100_37 or k141_128_16 or k141_77_70 or k141_80_62

15. 3 Phospho D glycerate transport via diffusion extracellular to periplasm
   3-Phospho-D-glycerate [extracellular space] ⇌ 3-Phospho-D-glycerate [periplasm]
   Genes: k141_100_37 or k141_128_16 or k141_77_70 or k141_80_62

16. 3UMP transport via diffusion (extracellular to periplasm)
   3 UMP [extracellular space] ⇌ 3 UMP [periplasm]
   Genes: k141_100_37 or k141_128_16 or k141_77_70 or k141_80_62

17. 3 hydroxyphenylacetic acid transport via diffusion extracellular to periplasm
   3 Hydroxyphenylacetic acid C8H8O3 [extracellular space] ⇌ 3 Hydroxyphenylacetic acid C8H8O3 [periplasm]
   Genes: k141_100_37 or k141_128_16 or k141_77_70 or k141_80_62

18. 4-hydroxyphenylacetaldehyde transport via diffusion (extracellular to periplasm)
   4-Hydroxyphenylacetaldehyde [extracellular space] ⇌ 4-Hydroxyphenylacetaldehyde [periplasm]
   Genes: k141_100_37 or k141_128_16 or k141_77_70 or k141_80_62

19. LalaDgluMdapDala (pentapeptide) transport via diffusion (extracellular to periplasm)
   L-alanine-D-glutamate-meso-2,6-diaminoheptanedioate-D-alanine [extracellular space] ⇌ L-alanine-D-glutamate-meso-2,6-diaminoheptanedioate-D-alanine [periplasm]
   Genes: k141_100_37 or k141_128_16 or k141_77_70 or k141_80_62

20. 4 hydroxyphenylacetate transport via diffusion extracellular to periplasm
   4 Hydroxyphenylacetic acid C8H8O3 [extracellular space] ⇌ 4 Hydroxyphenylacetic acid C8H8O3 [periplasm]
   Genes: k141_100_37 or k141_128_16 or k141_77_70 or k141_80_62

21. 5-Dehydro-D-gluconate transport via diffusion (extracellular to periplasm)
   5-Dehydro-D-gluconate [extracellular space] ⇌ 5-Dehydro-D-gluconate [periplasm]
   Genes: k141_100_37 or k141_128_16 or k141_77_70 or k141_80_62

22. 5-Methylthio-D-ribose transport via proton diffusion (extracellular to periplasm)
   5-Methylthio-D-ribose [extracellular space] ⇌ 5-Methylthio-D-ribose [periplasm]
   Genes: k141_100_37 or k141_128_16 or k141_77_70 or k141_80_62

23. 4-aminobutyrate transport via diffusion (extracellular to periplasm)
   4-Aminobutanoate [extracellular space] ⇌ 4-Aminobutanoate [periplasm]
   Genes: k141_100_37 or k141_128_16 or k141_77_70 or k141_80_62

24. Acetoacetate transport via diffusion (extracellular to periplasm)
   Acetoacetate [extracellular space] ⇌ Acetoacetate [periplasm]
   Genes: k141_100_37 or k141_128_16 or k141_77_70 or k141_80_62

25. Acetaldehyde transport via diffusion (extracellular to periplasm)
   Acetaldehyde [extracellular space] ⇌ Acetaldehyde [periplasm]
   Genes: k141_100_37 or k141_128_16 or k141_77_70 or k141_80_62

26. N-acetyl-D-galactosamine 1-phosphate transport via diffusion (extracellular to periplasm)
   N-Acetyl-D-galactosamine 1-phosphate [extracellular space] ⇌ N-Acetyl-D-galactosamine 1-phosphate [periplasm]
   Genes: k141_100_37 or k141_128_16 or k141_77_70 or k141_80_62

27. N-acetyl-D-galactosamine transport via diffusion (extracellular to periplasm)
   N-Acetyl-D-galactosamine [extracellular space] ⇌ N-Acetyl-D-galactosamine [periplasm]
   Genes: k141_100_37 or k141_128_16 or k141_77_70 or k141_80_62

28. N-acetyl-D-glucosamine 1-phosphate transport via diffusion (extracellular to periplasm)
   N-Acetyl-D-glucosamine 1-phosphate [extracellular space] ⇌ N-Acetyl-D-glucosamine 1-phosphate [periplasm]
   Genes: k141_100_37 or k141_128_16 or k141_77_70 or k141_80_62

29. N-Acetyl-D-glucosamine transport via diffusion (extracellular to periplasm)
   N-Acetyl-D-glucosamine [extracellular space] ⇌ N-Acetyl-D-glucosamine [periplasm]
   Genes: k141_100_37 or k141_128_16 or k141_77_70 or k141_80_62

30. N-acetyl-D-mannosamine transport via diffusion (extracellular to periplasm)
   N-Acetyl-D-mannosamine [extracellular space] ⇌ N-Acetyl-D-mannosamine [periplasm]
   Genes: k141_100_37 or k141_128_16 or k141_77_70 or k141_80_62

31. N-acetylmuramate transport via diffusion (extracellular to periplasm)
   N-Acetylmuramate [extracellular space] → N-Acetylmuramate [periplasm]
   Genes: k141_100_37 or k141_128_16 or k141_77_70 or k141_80_62

32. Cisaconitat transport via diffusion extracellular to periplasm
   Cis-Aconitate [extracellular space] ⇌ Cis-Aconitate [periplasm]
   Genes: k141_100_37 or k141_128_16 or k141_77_70 or k141_80_62

33. O-Acetyl-L-serine transport via diffusion (extracellular to periplasm)
   O-Acetyl-L-serine [extracellular space] ⇌ O-Acetyl-L-serine [periplasm]
   Genes: k141_100_37 or k141_128_16 or k141_77_70 or k141_80_62

34. Acetate transport via diffusion (extracellular to periplasm)
   Acetate [extracellular space] ⇌ Acetate [periplasm]
   Genes: k141_100_37 or k141_128_16 or k141_77_70 or k141_80_62

35. Adenine transport via diffusion (extracellular to periplasm)
   Adenine [extracellular space] ⇌ Adenine [periplasm]
   Genes: k141_100_37 or k141_128_16 or k141_77_70 or k141_80_62

36. AEP transport via diffusion extracellular to periplasm
   2-Aminoethylphosphonate [extracellular space] ⇌ 2-Aminoethylphosphonate [periplasm]
   Genes: k141_100_37 or k141_128_16 or k141_77_70 or k141_80_62

37. Agmatine transport via diffusion (extracellular to periplasm)
   Agmatine [extracellular space] ⇌ Agmatine [periplasm]
   Genes: k141_100_37 or k141_128_16 or k141_77_70 or k141_80_62

38. Aminoimidazole riboside transport via diffusion extracellular to periplasm
   Aminoimidazole-riboside [extracellular space] ⇌ Aminoimidazole-riboside [periplasm]
   Genes: k141_100_37 or k141_128_16 or k141_77_70 or k141_80_62

39. Alpha-ketoglutarate transport via diffusion (extracellular to periplasm)
   2-Oxoglutarate [extracellular space] ⇌ 2-Oxoglutarate [periplasm]
   Genes: k141_100_37 or k141_128_16 or k141_77_70 or k141_80_62

40. D-alanyl-D-alanine (DalaDala) transport via diffusion (extracellular to periplasm)
   D-Alanyl-D-alanine [extracellular space] ⇌ D-Alanyl-D-alanine [periplasm]
   Genes: k141_100_37 or k141_128_16 or k141_77_70 or k141_80_62

41. L-alanine transport via diffusion (extracellular to periplasm)
   L-Alanine [extracellular space] ⇌ L-Alanine [periplasm]
   Genes: k141_100_37 or k141_128_16 or k141_77_70 or k141_80_62

42. Allantoin transport via diffusion (extracellular to periplasm)
   Allantoin [extracellular space] ⇌ Allantoin [periplasm]
   Genes: k141_100_37 or k141_128_16 or k141_77_70 or k141_80_62

43. Allose transport via diffusion (extracellular to periplasm)
   D-Allose [extracellular space] ⇌ D-Allose [periplasm]
   Genes: k141_100_37 or k141_128_16 or k141_77_70 or k141_80_62

44. AMP transport via diffusion (extracellular to periplasm)
   AMP [extracellular space] ⇌ AMP [periplasm]
   Genes: k141_100_37 or k141_128_16 or k141_77_70 or k141_80_62

45. GlcNAc-anhMurNAc transport via diffusion (extracellular to periplasm)
   N-Acetyl-D-glucosamine(anhydrous)N-Acetylmuramic acid [extracellular space] ⇌ N-Acetyl-D-glucosamine(anhydrous)N-Acetylmuramic acid [periplasm]
   Genes: k141_100_37 or k141_128_16 or k141_77_70 or k141_80_62

46. Arbutin transport via diffusion (extracellular to periplasm)
   Arbutin [extracellular space] → Arbutin [periplasm]
   Genes: k141_100_37 or k141_128_16 or k141_77_70 or k141_80_62

47. L-arabinose transport via diffusion (extracellular to periplasm)
   L-Arabinose [extracellular space] ⇌ L-Arabinose [periplasm]
   Genes: k141_100_37 or k141_128_16 or k141_77_70 or k141_80_62

48. L-arginine transport via diffusion (extracellular to periplasm)
   L-Arginine [extracellular space] ⇌ L-Arginine [periplasm]
   Genes: k141_100_37 or k141_128_16 or k141_77_70 or k141_80_62

49. L-ascorbate transport via diffusion (extracellular to periplasm)
   L-Ascorbate [extracellular space] ⇌ L-Ascorbate [periplasm]
   Genes: k141_100_37 or k141_128_16 or k141_77_70 or k141_80_62

50. L-asparagine transport via diffusion (extracellular to periplasm)
   L-Asparagine [extracellular space] ⇌ L-Asparagine [periplasm]
   Genes: k141_100_37 or k141_128_16 or k141_77_70 or k141_80_62

51. Arsenite transport via diffusion (extracellular to periplasm)
   Arsenite [extracellular space] ⇌ Arsenite [periplasm]
   Genes: k141_100_37 or k141_128_16 or k141_77_70 or k141_80_62

52. L-aspartate transport via diffusion (extracellular to periplasm)
   L-Aspartate [extracellular space] ⇌ L-Aspartate [periplasm]
   Genes: k141_100_37 or k141_128_16 or k141_77_70 or k141_80_62

53. Beta-alanine transport via diffusion (extracellular to periplasm)
   Beta-Alanine [extracellular space] ⇌ Beta-Alanine [periplasm]
   Genes: k141_100_37 or k141_128_16 or k141_77_70 or k141_80_62

54. Butanesulfonate transport via diffusion (extracellular to periplasm)
   Butanesulfonate [extracellular space] ⇌ Butanesulfonate [periplasm]
   Genes: k141_100_37 or k141_128_16 or k141_77_70 or k141_80_62

55. Butyrate transport via diffusion (extracellular to periplasm)
   Butyrate (n-C4:0) [extracellular space] ⇌ Butyrate (n-C4:0) [periplasm]
   Genes: k141_100_37 or k141_128_16 or k141_77_70 or k141_80_62

56. Calcium (Ca+2) transport via diffusion (extracellular to periplasm), EC 3.6.3.8
   Calcium [extracellular space] ⇌ Calcium [periplasm]
   Genes: k141_100_37 or k141_128_16 or k141_77_70 or k141_80_62

57. Cadmium (Cd+2) transport via diffusion (extracellular to periplasm)
   Cadmium [extracellular space] ⇌ Cadmium [periplasm]
   Genes: k141_100_37 or k141_128_16 or k141_77_70 or k141_80_62

58. L-Cysteinylglycine transport via diffusion (extracellular to periplasm)
   Cys Gly [extracellular space] ⇌ Cys Gly [periplasm]
   Genes: k141_100_37 or k141_128_16 or k141_77_70 or k141_80_62

59. Choline transport via diffusion (extracellular to periplasm)
   Choline [extracellular space] ⇌ Choline [periplasm]
   Genes: k141_100_37 or k141_128_16 or k141_77_70 or k141_80_62

60. Chitobiose transport via diffusion (extracellular to periplasm)
   N,N'-diacetylchitobiose [extracellular space] ⇌ N,N'-diacetylchitobiose [periplasm]
   Genes: k141_100_37 or k141_118_61 or k141_128_16 or k141_77_70 or k141_80_62

61. Citrate transport via diffusion (extracellular to periplasm)
   Citrate [extracellular space] ⇌ Citrate [periplasm]
   Genes: k141_100_37 or k141_128_16 or k141_77_70 or k141_80_62

62. Cellobiose transport transport via diffusion extracellular to periplasm
   Cellobiose [extracellular space] ⇌ Cellobiose [periplasm]
   Genes: k141_100_37 or k141_128_16 or k141_77_70 or k141_80_62

63. Chloride (Cl-1) transport via diffusion (extracellular to periplasm)
   Chloride [extracellular space] ⇌ Chloride [periplasm]
   Genes: k141_100_37 or k141_128_16 or k141_77_70 or k141_80_62

64. CMP transport via diffusion (extracellular to periplasm)
   CMP [extracellular space] ⇌ CMP [periplasm]
   Genes: k141_100_37 or k141_128_16 or k141_77_70 or k141_80_62

65. Chloramphenicol transport via diffusion (extracellular to periplasm)
   Chloramphenicol [extracellular space] ⇌ Chloramphenicol [periplasm]
   Genes: k141_100_37 or k141_128_16 or k141_77_70 or k141_80_62

66. CO2 transport via diffusion (extracellular to periplasm)
   CO2 [extracellular space] ⇌ CO2 [periplasm]
   Genes: k141_100_37 or k141_128_16 or k141_77_70 or k141_80_62 (can also be spontaneous)

67. Cobalt (Co+2) transport via diffusion (extracellular to periplasm)
   Co2+ [extracellular space] ⇌ Co2+ [periplasm]
   Genes: k141_100_37 or k141_128_16 or k141_77_70 or k141_80_62

68. L-carnitine transport via diffusion (extracellular to periplasm)
   L-Carnitine [extracellular space] ⇌ L-Carnitine [periplasm]
   Genes: k141_100_37 or k141_128_16 or k141_77_70 or k141_80_62

69. Cytosine transport via diffusion (extracellular to periplasm)
   Cytosine [extracellular space] ⇌ Cytosine [periplasm]
   Genes: k141_100_37 or k141_128_16 or k141_77_70 or k141_80_62

70. Copper (Cu+2) transport via diffusion (extracellular to periplasm)
   Copper [extracellular space] ⇌ Copper [periplasm]
   Genes: k141_100_37 or k141_128_16 or k141_77_70 or k141_80_62

71. Copper (Cu+1) transport via diffusion (extracellular to periplasm)
   Cu+ [extracellular space] ⇌ Cu+ [periplasm]
   Genes: k141_100_37 or k141_128_16 or k141_77_70 or k141_80_62

72. Cyanide transport via diffusion (extracellular to periplasm)
   Hydrogen cyanide [extracellular space] ⇌ Hydrogen cyanide [periplasm]
   Genes: k141_100_37 or k141_128_16 or k141_77_70 or k141_80_62

73. Cyanate transport via diffusion (extracellular to periplasm)
   Cyanate [extracellular space] ⇌ Cyanate [periplasm]
   Genes: k141_100_37 or k141_128_16 or k141_77_70 or k141_80_62

74. D-cysteine transport via diffusion (extracellular to periplasm)
   D-Cysteine [extracellular space] ⇌ D-Cysteine [periplasm]
   Genes: k141_100_37 or k141_128_16 or k141_77_70 or k141_80_62

75. L-cysteine transport via diffusion (extracellular to periplasm)
   L-Cysteine [extracellular space] ⇌ L-Cysteine [periplasm]
   Genes: k141_100_37 or k141_128_16 or k141_77_70 or k141_80_62

76. Cytidine transport via diffusion (extracellular to periplasm)
   Cytidine [extracellular space] ⇌ Cytidine [periplasm]
   Genes: k141_100_37 or k141_128_16 or k141_77_70 or k141_80_62

77. D-Alanine transport via diffusion (extracellular to periplasm)
   D-Alanine [extracellular space] ⇌ D-Alanine [periplasm]
   Genes: k141_100_37 or k141_128_16 or k141_77_70 or k141_80_62

78. DAMP transport via diffusion (extracellular to periplasm)
   DAMP [extracellular space] ⇌ DAMP [periplasm]
   Genes: k141_100_37 or k141_128_16 or k141_77_70 or k141_80_62

79. 1,5-Diaminopentane transport via diffusion (extracellular to periplasm)
   1,5-Diaminopentane [extracellular space] ⇌ 1,5-Diaminopentane [periplasm]
   Genes: k141_100_37 or k141_128_16 or k141_77_70 or k141_80_62

80. D-arabinose transport via diffusion (extracellular to periplasm)
   D Arabinose [extracellular space] ⇌ D Arabinose [periplasm]
   Genes: k141_100_37 or k141_128_16 or k141_77_70 or k141_80_62

81. Decanoate transport via diffusion (extracellular to periplasm)
   Decanoate (n-C10:0) [extracellular space] ⇌ Decanoate (n-C10:0) [periplasm]
   Genes: k141_100_37 or k141_128_16 or k141_77_70 or k141_80_62

82. DCMP transport via diffusion (extracellular to periplasm)
   DCMP [extracellular space] ⇌ DCMP [periplasm]
   Genes: k141_100_37 or k141_128_16 or k141_77_70 or k141_80_62

83. 2-dehydro-3-deoxy-D-gluconate transport via diffusion (extracellular to periplasm)
   2-Dehydro-3-deoxy-D-gluconate [extracellular space] ⇌ 2-Dehydro-3-deoxy-D-gluconate [periplasm]
   Genes: k141_100_37 or k141_128_16 or k141_77_70 or k141_80_62

84. DGMP transport via diffusion (extracellular to periplasm)
   DGMP [extracellular space] ⇌ DGMP [periplasm]
   Genes: k141_100_37 or k141_128_16 or k141_77_70 or k141_80_62

85. Deoxyguanosine transport via diffusion (extracellular to periplasm)
   Deoxyguanosine [extracellular space] ⇌ Deoxyguanosine [periplasm]
   Genes: k141_100_37 or k141_128_16 or k141_77_70 or k141_80_62

86. Dihydroxyacetone transport via diffusion (extracellular to periplasm)
   Dihydroxyacetone [extracellular space] ⇌ Dihydroxyacetone [periplasm]
   Genes: k141_100_37 or k141_128_16 or k141_77_70 or k141_80_62

87. DIMP transport via diffusion (extracellular to periplasm)
   DIMP C10H12N4O7P [extracellular space] ⇌ DIMP C10H12N4O7P [periplasm]
   Genes: k141_100_37 or k141_128_16 or k141_77_70 or k141_80_62

88. Deoxyinosine transport via diffusion (extracellular to periplasm)
   Deoxyinosine [extracellular space] ⇌ Deoxyinosine [periplasm]
   Genes: k141_100_37 or k141_128_16 or k141_77_70 or k141_80_62

89. Dimethyl sulfoxide transport via diffusion (extracellular to periplasm)
   Dimethyl sulfoxide [extracellular space] ⇌ Dimethyl sulfoxide [periplasm]
   Genes: k141_100_37 or k141_128_16 or k141_77_70 or k141_80_62

90. Dimethyl sulfide transport via diffusion (extracellular to periplasm)
   Dimethyl sulfide [extracellular space] ⇌ Dimethyl sulfide [periplasm]
   Genes: k141_100_37 or k141_128_16 or k141_77_70 or k141_80_62

91. Dopamine transport via diffusion (extracellular to periplasm)
   Dopamine [extracellular space] ⇌ Dopamine [periplasm]
   Genes: k141_100_37 or k141_128_16 or k141_77_70 or k141_80_62

92. Doxorubicin transport via diffusion (extracellular to periplasm)
   Doxorubicin [extracellular space] ⇌ Doxorubicin [periplasm]
   Genes: k141_100_37 or k141_128_16 or k141_77_70 or k141_80_62

93. Deoxyribose transport via diffusion extracellular to periplasm
   Deoxyribose [extracellular space] ⇌ Deoxyribose [periplasm]
   Genes: k141_100_37 or k141_128_16 or k141_77_70 or k141_80_62

94. D-serine transport via diffusion (extracellular to periplasm)
   D-Serine [extracellular space] ⇌ D-Serine [periplasm]
   Genes: k141_100_37 or k141_128_16 or k141_77_70 or k141_80_62

95. DTMP transport via diffusion (extracellular to periplasm)
   DTMP [extracellular space] ⇌ DTMP [periplasm]
   Genes: k141_100_37 or k141_128_16 or k141_77_70 or k141_80_62

96. DUMP transport via diffusion (extracellular to periplasm)
   DUMP [extracellular space] ⇌ DUMP [periplasm]
   Genes: k141_100_37 or k141_128_16 or k141_77_70 or k141_80_62

97. D-lactate transport via diffusion (extracellular to periplasm)
   D-Lactate [extracellular space] ⇌ D-Lactate [periplasm]
   Genes: k141_100_37 or k141_128_16 or k141_77_70 or k141_80_62

98. Ethanolamine transport via diffusion (extracellular)
   Ethanolamine [extracellular space] ⇌ Ethanolamine [periplasm]
   Genes: k141_100_37 or k141_128_16 or k141_77_70 or k141_80_62

99. Ethanesulfonate transport via diffusion (extracellular to periplasm)
   Ethanesulfonate [extracellular space] ⇌ Ethanesulfonate [periplasm]
   Genes: k141_100_37 or k141_128_16 or k141_77_70 or k141_80_62

100. Ethanol transport via diffusion (extracellular to periplasm)
   Ethanol [extracellular space] ⇌ Ethanol [periplasm]
   Genes: k141_100_37 or k141_128_16 or k141_77_70 or k141_80_62

101. Fructose 6-phosphate transport via diffusion (extracellular to periplasm)
   D-Fructose 6-phosphate [extracellular space] ⇌ D-Fructose 6-phosphate [periplasm]
   Genes: k141_100_37 or k141_128_16 or k141_77_70 or k141_80_62

102. Formaldehyde transport via diffusion (extracellular to periplasm)
   Formaldehyde [extracellular space] ⇌ Formaldehyde [periplasm]
   Genes: k141_100_37 or k141_128_16 or k141_77_70 or k141_80_62

103. Iron (II) transport via diffusion (extracellular to periplasm)
   Fe2+ [extracellular space] ⇌ Fe2+ [periplasm]
   Genes: k141_100_37 or k141_128_16 or k141_25_130 or k141_77_70 or k141_80_62

104. Iron (III) transport via diffusion (extracellular to periplasm)
   Iron (Fe3+) [extracellular space] ⇌ Iron (Fe3+) [periplasm]
   Genes: k141_100_37 or k141_128_16 or k141_77_70 or k141_80_62

105. Formamide transport via diffusion extracellular to periplasm
   Formamide [extracellular space] ⇌ Formamide [periplasm]
   Genes: k141_100_37 or k141_128_16 or k141_77_70 or k141_80_62

106. Formate transport via diffusion (extracellular to periplasm)
   Formate [extracellular space] ⇌ Formate [periplasm]
   Genes: k141_100_37 or k141_128_16 or k141_77_70 or k141_80_62

107. D-fructuronate transport via diffusion (extracellular)
   D-Fructuronate [extracellular space] ⇌ D-Fructuronate [periplasm]
   Genes: k141_100_37 or k141_128_16 or k141_77_70 or k141_80_62

108. D-fructose transport via diffusion (extracellular to periplasm)
   D-Fructose [extracellular space] ⇌ D-Fructose [periplasm]
   Genes: k141_100_37 or k141_128_16 or k141_77_70 or k141_80_62

109. L-fucose transport via diffusion (extracellular to periplasm)
   L-Fucose [extracellular space] ⇌ L-Fucose [periplasm]
   Genes: k141_100_37 or k141_128_16 or k141_77_70 or k141_80_62

110. Fumarate transport via diffusion (extracellular to periplasm)
   Fumarate [extracellular space] ⇌ Fumarate [periplasm]
   Genes: k141_100_37 or k141_128_16 or k141_77_70 or k141_80_62

111. Fusidic acid transport via diffusion (extracellular to periplasm)
   Fusidic acid [extracellular space] ⇌ Fusidic acid [periplasm]
   Genes: k141_100_37 or k141_128_16 or k141_77_70 or k141_80_62

112. D-glucose 1-phosphate transport via diffusion
   D-Glucose 1-phosphate [extracellular space] ⇌ D-Glucose 1-phosphate [periplasm]
   Genes: k141_100_37 or k141_128_16 or k141_77_70 or k141_80_62

113. Glycero-3-phosphocholine transport via diffusion (extracellular to periplasm)
   Sn-Glycero-3-phosphocholine [extracellular space] ⇌ Sn-Glycero-3-phosphocholine [periplasm]
   Genes: k141_100_37 or k141_128_16 or k141_77_70 or k141_80_62

114. Glycero-3-phosphoethanolamine transport via diffusion (extracellular to periplasm)
   Sn-Glycero-3-phosphoethanolamine [extracellular space] ⇌ Sn-Glycero-3-phosphoethanolamine [periplasm]
   Genes: k141_100_37 or k141_128_16 or k141_77_70 or k141_80_62

115. Glycerophoglycerol transport via diffusion (extracellular to periplasm)
   Glycerophosphoglycerol [extracellular space] ⇌ Glycerophosphoglycerol [periplasm]
   Genes: k141_100_37 or k141_128_16 or k141_77_70 or k141_80_62

116. Glycero-3-phospho-1-inositol transport via diffusion (extracellular to periplasm)
   Sn-Glycero-3-phospho-1-inositol [extracellular space] ⇌ Sn-Glycero-3-phospho-1-inositol [periplasm]
   Genes: k141_100_37 or k141_128_16 or k141_77_70 or k141_80_62

117. Glycerophosphserine transport via diffusion (extracellular to periplasm)
   Glycerophosphoserine [extracellular space] ⇌ Glycerophosphoserine [periplasm]
   Genes: k141_100_37 or k141_128_16 or k141_77_70 or k141_80_62

118. Glucose 6-phosphate transport via diffusion (extracellular to periplasm)
   D-Glucose 6-phosphate [extracellular space] ⇌ D-Glucose 6-phosphate [periplasm]
   Genes: k141_100_37 or k141_128_16 or k141_77_70 or k141_80_62

119. D-galactose 1-phosphate transport via diffusion (extracellular to periplasm)
   Alpha-D-Galactose 1-phosphate [extracellular space] ⇌ Alpha-D-Galactose 1-phosphate [periplasm]
   Genes: k141_100_37 or k141_128_16 or k141_77_70 or k141_80_62

120. D Galactosamine transport transport via diffusion extracellular to periplasm
   D Galactosamine C6H13NO5 [extracellular space] ⇌ D Galactosamine C6H13NO5 [periplasm]
   Genes: k141_100_37 or k141_128_16 or k141_77_70 or k141_80_62

121. Beta D-galactose transport via diffusion (extracellular to periplasm)
   Beta D-Galactose [extracellular space] ⇌ Beta D-Galactose [periplasm]
   Genes: k141_100_37 or k141_128_16 or k141_77_70 or k141_80_62

122. L-galactonate transport via diffusion (extracellular to periplasm)
   L-Galactonate [extracellular space] ⇌ L-Galactonate [periplasm]
   Genes: k141_100_37 or k141_128_16 or k141_77_70 or k141_80_62

123. D-galactonate transport via diffusion (extracellular to periplasm)
   D-Galactonate [extracellular space] ⇌ D-Galactonate [periplasm]
   Genes: k141_100_37 or k141_128_16 or k141_77_70 or k141_80_62

124. D-galactarte transport via diffusion (extracellular to periplasm)
   D-Galactarate [extracellular space] ⇌ D-Galactarate [periplasm]
   Genes: k141_100_37 or k141_128_16 or k141_77_70 or k141_80_62

125. Galactitol transport via diffusion (extracellular to periplasm)
   Galactitol [extracellular space] ⇌ Galactitol [periplasm]
   Genes: k141_100_37 or k141_128_16 or k141_77_70 or k141_80_62

126. D-galacturonate transport via diffusion (extracellular to periplasm)
   D-Galacturonate [extracellular space] ⇌ D-Galacturonate [periplasm]
   Genes: k141_100_37 or k141_128_16 or k141_77_70 or k141_80_62

127. D-galactose transport via diffusion (extracellular to periplasm)
   D-Galactose [extracellular space] ⇌ D-Galactose [periplasm]
   Genes: k141_100_37 or k141_128_16 or k141_77_70 or k141_80_62

128. D-glucosamine 6-phosphate transport via diffusion (extracellular to periplasm)
   D-Glucosamine 6-phosphate [extracellular space] ⇌ D-Glucosamine 6-phosphate [periplasm]
   Genes: k141_100_37 or k141_128_16 or k141_77_70 or k141_80_62

129. D-glucosamine transport via diffusion (extracellular to periplasm)
   D-Glucosamine [extracellular space] ⇌ D-Glucosamine [periplasm]
   Genes: k141_100_37 or k141_128_16 or k141_77_70 or k141_80_62

130. Gamma-butyrobetaine transport via diffusion (extracellular to periplasm)
   Gamma-butyrobetaine [extracellular space] ⇌ Gamma-butyrobetaine [periplasm]
   Genes: k141_100_37 or k141_128_16 or k141_77_70 or k141_80_62

131. GDP transport via diffusion (extracellular to periplasm)
   GDP [extracellular space] ⇌ GDP [periplasm]
   Genes: k141_100_37 or k141_128_16 or k141_77_70 or k141_80_62

132. D-gluconate transport via diffusion (extracellular to periplasm)
   D-Gluconate [extracellular space] ⇌ D-Gluconate [periplasm]
   Genes: k141_100_37 or k141_128_16 or k141_77_70 or k141_80_62

133. D-glucarate transport via diffusion (extracellular to periplasm)
   D-Glucarate [extracellular space] ⇌ D-Glucarate [periplasm]
   Genes: k141_100_37 or k141_128_16 or k141_77_70 or k141_80_62

134. D-glucuronate 1-phosphate transport via diffusion (extracellular to periplasm)
   D-Glucuronate 1-phosphate [extracellular space] ⇌ D-Glucuronate 1-phosphate [periplasm]
   Genes: k141_100_37 or k141_128_16 or k141_77_70 or k141_80_62

135. D-glucuronat transport via diffusion (extracellular to periplasm)
   D-Glucuronate [extracellular space] ⇌ D-Glucuronate [periplasm]
   Genes: k141_100_37 or k141_128_16 or k141_77_70 or k141_80_62

136. Glucose transport via diffusion (extracellular to periplasm)
   D-Glucose [extracellular space] ⇌ D-Glucose [periplasm]
   Genes: k141_100_37 or k141_128_16 or k141_77_70 or k141_80_62

137. L-glutamine transport via diffusion (extracellular to periplasm)
   L-Glutamine [extracellular space] ⇌ L-Glutamine [periplasm]
   Genes: k141_100_37 or k141_128_16 or k141_77_70 or k141_80_62

138. L-glutamate transport via diffusion (extracellular to periplasm)
   L-Glutamate [extracellular space] ⇌ L-Glutamate [periplasm]
   Genes: k141_100_37 or k141_128_16 or k141_77_70 or k141_80_62